Metabolic pathways - Rhodococcus sp. AH-ZY2 (part 5 of 9)
KEGG pathway rhoy01100
Organism: Rhodococcus sp. AH-ZY2 (Prokaryotes > Bacteria > Actinomycetota > Rhodococcus)
Derived from the reference map by orthology, which does not show that the pathway is active here.

[Leucine degradation, leucine => acetoacetate + acetyl-CoA (module M00036, partly present)]
(2) 4-Methyl-2-oxopentanoate + Enzyme N6-(lipoyl)lysine => [Dihydrolipoyllysine-residue (2-methylpropanoyl)transferase] S-(3-methylbutanoyl)dihydrolipoyllysine. 4-Methyl-2-oxopentanoate + Thiamin diphosphate <=> 3-Methyl-1-hydroxybutyl-ThPP + CO2 (R07601, EC 1.2.4.4). Catalysed by 2-oxoisovalerate dehydrogenase E1 component subunit alpha: pdhA (QNA09_07470); 2-oxoisovalerate dehydrogenase E1 component subunit beta: QNA09_07465; 2-oxoisovalerate dehydrogenase E1 component: QNA09_19720. Then: 3-Methyl-1-hydroxybutyl-ThPP + Enzyme N6-(lipoyl)lysine <=> [Dihydrolipoyllysine-residue (2-methylpropanoyl)transferase] S-(3-methylbutanoyl)dihydrolipoyllysine + Thiamin diphosphate (R07602, EC 1.2.4.4). Catalysed by 2-oxoisovalerate dehydrogenase E1 component subunit alpha: pdhA; 2-oxoisovalerate dehydrogenase E1 component subunit beta: QNA09_07465; 2-oxoisovalerate dehydrogenase E1 component: QNA09_19720.
(3) [Dihydrolipoyllysine-residue (2-methylpropanoyl)transferase] S-(3-methylbutanoyl)dihydrolipoyllysine <=> 3-Methylbutanoyl-CoA + Enzyme N6-(dihydrolipoyl)lysine. 3-Methylbutanoyl-CoA + Enzyme N6-(dihydrolipoyl)lysine <=> CoA + [Dihydrolipoyllysine-residue (2-methylpropanoyl)transferase] S-(3-methylbutanoyl)dihydrolipoyllysine (R04097, EC 2.3.1.168). Catalysed by 2-oxoisovalerate dehydrogenase E2 component (dihydrolipoyl transacylase): QNA09_07460.
(4) Enzyme N6-(dihydrolipoyl)lysine <=> Enzyme N6-(lipoyl)lysine. Reaction R07618 (lpdA), as in step 6 of module M00009.
(5) From the product of step 3: 3-Methylbutanoyl-CoA <=> 3-Methylcrotonyl-CoA. 3-Methylbutanoyl-CoA + FAD <=> 3-Methylcrotonyl-CoA + FADH2 (R04095, EC 1.3.8.7). Catalysed by acyl-CoA dehydrogenase: QNA09_02680, QNA09_05415, QNA09_14465, QNA09_16415, QNA09_20135, QNA09_20155, QNA09_20895, QNA09_21135, QNA09_21790, QNA09_21885, QNA09_23010, QNA09_25365, QNA09_27995.
(6) 3-Methylcrotonyl-CoA <=> 3-Methylglutaconyl-CoA. ATP + 3-Methylcrotonyl-CoA + HCO3- <=> ADP + Orthophosphate + 3-Methylglutaconyl-CoA (R04138, EC 6.4.1.4). Catalysed by 3-methylcrotonyl-CoA carboxylase alpha subunit: QNA09_15930; 3-methylcrotonyl-CoA carboxylase beta subunit: QNA09_15935.
(7) 3-Methylglutaconyl-CoA <=> (S)-3-Hydroxy-3-methylglutaryl-CoA. Reaction R02085. No gene is listed for this step.
(8) (S)-3-Hydroxy-3-methylglutaryl-CoA <=> Acetoacetate. (S)-3-Hydroxy-3-methylglutaryl-CoA <=> Acetyl-CoA + Acetoacetate (R01360, EC 4.1.3.4). Catalysed by hydroxymethylglutaryl-CoA lyase: QNA09_02700, QNA09_06480.

[Menaquinone biosynthesis, chorismate (+ polyprenyl-PP) => menaquinol (module M00116, partly present)]
(1) Chorismate <=> Isochorismate (R01717, EC 5.4.4.2). Catalysed by isochorismate synthase: QNA09_02515, QNA09_19810.
(2) Isochorismate <=> 2-Succinyl-5-enolpyruvyl-6-hydroxy-3-cyclohexene-1-carboxylate. Isochorismate + 2-Oxoglutarate <=> 2-Succinyl-5-enolpyruvyl-6-hydroxy-3-cyclohexene-1-carboxylate + CO2 (R08165, EC 2.2.1.9). Catalysed by 2-succinyl-5-enolpyruvyl-6-hydroxy-3-cyclohexene-1-carboxylate synthase: menD (QNA09_16670).
(3) 2-Succinyl-5-enolpyruvyl-6-hydroxy-3-cyclohexene-1-carboxylate <=> (1R,6R)-6-Hydroxy-2-succinylcyclohexa-2,4-diene-1-carboxylate. Reaction R08166. No gene is listed for this step.
(4) (1R,6R)-6-Hydroxy-2-succinylcyclohexa-2,4-diene-1-carboxylate <=> 2-Succinylbenzoate. 2-Succinylbenzoate + H2O <=> (1R,6R)-6-Hydroxy-2-succinylcyclohexa-2,4-diene-1-carboxylate (R04031, EC 4.2.1.113). Catalysed by o-succinylbenzoate synthase: QNA09_16690.
(5) 2-Succinylbenzoate <=> 2-Succinylbenzoyl-CoA. ATP + 2-Succinylbenzoate + CoA <=> AMP + Diphosphate + 2-Succinylbenzoyl-CoA (R04030, EC 6.2.1.26). Catalysed by o-succinylbenzoate---CoA ligase: menE (QNA09_16760).
(6) 2-Succinylbenzoyl-CoA <=> 1,4-Dihydroxy-2-naphthoyl-CoA. 2-Succinylbenzoyl-CoA <=> 1,4-Dihydroxy-2-naphthoyl-CoA + H2O (R07263, EC 4.1.3.36). Catalysed by naphthoate synthase: menB (QNA09_02710), QNA09_16700.
(7) 1,4-Dihydroxy-2-naphthoyl-CoA <=> 1,4-Dihydroxy-2-naphthoate. 1,4-Dihydroxy-2-naphthoyl-CoA + H2O <=> 1,4-Dihydroxy-2-naphthoate + CoA (R07262, EC 3.1.2.28). Catalysed by 1,4-dihydroxy-2-naphthoyl-CoA hydrolase: QNA09_11590.
(8) 1,4-Dihydroxy-2-naphthoate + all-trans-Polyprenyl diphosphate <=> Demethylmenaquinol. all-trans-Polyprenyl diphosphate + 1,4-Dihydroxy-2-naphthoate <=> Demethylmenaquinol + Diphosphate + CO2 (R10757, EC 2.5.1.74). Catalysed by 1,4-dihydroxy-2-naphthoate polyprenyltransferase: QNA09_16765.
(9) Demethylmenaquinol <=> Menaquinol. Demethylmenaquinol + S-Adenosyl-L-methionine <=> Menaquinol + S-Adenosyl-L-homocysteine (R09736, EC 2.1.1.163). Catalysed by demethylmenaquinone methyltransferase / 2-methoxy-6-polyprenyl-1,4-benzoquinol methylase: QNA09_16655.

[De novo pyrimidine biosynthesis, glutamine (+ PRPP) => UMP (module M00051, partly present)]
(1) L-Glutamine <=> Carbamoyl phosphate. 2 ATP + L-Glutamine + HCO3- + H2O <=> 2 ADP + Orthophosphate + L-Glutamate + Carbamoyl phosphate (R00575, EC 6.3.5.5). Catalysed by carbamoyl-phosphate synthase large subunit: carB (QNA09_10650); carbamoyl-phosphate synthase small subunit: carA (QNA09_10645).
(2) Carbamoyl phosphate <=> N-Carbamoyl-L-aspartate. Carbamoyl phosphate + L-Aspartate <=> Orthophosphate + N-Carbamoyl-L-aspartate (R01397, EC 2.1.3.2). Catalysed by aspartate carbamoyltransferase catalytic subunit: QNA09_10630.
(3) N-Carbamoyl-L-aspartate <=> (S)-Dihydroorotate. (S)-Dihydroorotate + H2O <=> N-Carbamoyl-L-aspartate (R01993, EC 3.5.2.3). Catalysed by dihydroorotase: QNA09_10635.
(4) (S)-Dihydroorotate <=> Orotate. (S)-Dihydroorotate + Fumarate <=> Orotate + Succinate (R01867, EC 1.3.98.1). Catalysed by dihydroorotate dehydrogenase (fumarate): QNA09_20820. Alternatively: (S)-Dihydroorotate + Quinone <=> Orotate + Hydroquinone (R01868, EC 1.3.5.2). Catalysed by dihydroorotate dehydrogenase: QNA09_11105.
(5) Orotate + 5-Phospho-alpha-D-ribose 1-diphosphate <=> Orotidine 5'-phosphate. Orotidine 5'-phosphate + Diphosphate <=> Orotate + 5-Phospho-alpha-D-ribose 1-diphosphate (R01870, EC 2.4.2.10). Catalysed by orotate phosphoribosyltransferase: pyrE (QNA09_18200).
(6) Orotidine 5'-phosphate <=> UMP. Orotidine 5'-phosphate <=> UMP + CO2 (R00965, EC 4.1.1.23). Catalysed by orotidine-5'-phosphate decarboxylase: pyrF (QNA09_10655).

[Tryptophan biosynthesis, chorismate => tryptophan (module M00023, partly present)]
(1) Chorismate <=> Anthranilate. Chorismate + Ammonia <=> Anthranilate + Pyruvate + H2O (R00985, EC 4.1.3.27). Catalysed by anthranilate synthase component I: QNA09_12560. Alternatively: Chorismate + L-Glutamine <=> Anthranilate + Pyruvate + L-Glutamate (R00986, EC 4.1.3.27). Catalysed by anthranilate synthase component I: QNA09_12560.
(2) Anthranilate <=> N-(5-Phospho-D-ribosyl)anthranilate. N-(5-Phospho-D-ribosyl)anthranilate + Diphosphate <=> Anthranilate + 5-Phospho-alpha-D-ribose 1-diphosphate (R01073, EC 2.4.2.18). Catalysed by anthranilate phosphoribosyltransferase: trpD (QNA09_13225).
(3) N-(5-Phospho-D-ribosyl)anthranilate <=> 1-(2-Carboxyphenylamino)-1-deoxy-D-ribulose 5-phosphate (R03509, EC 5.3.1.24). Catalysed by phosphoribosyl isomerase A: priA.
(4) 1-(2-Carboxyphenylamino)-1-deoxy-D-ribulose 5-phosphate <=> Indoleglycerol phosphate. 1-(2-Carboxyphenylamino)-1-deoxy-D-ribulose 5-phosphate <=> Indoleglycerol phosphate + CO2 + H2O (R03508, EC 4.1.1.48). Catalysed by indole-3-glycerol phosphate synthase: trpC (QNA09_12550).
(5) Indoleglycerol phosphate <=> L-Tryptophan. L-Serine + Indoleglycerol phosphate <=> L-Tryptophan + D-Glyceraldehyde 3-phosphate + H2O (R02722, EC 4.2.1.20). Catalysed by tryptophan synthase alpha chain: trpA (QNA09_12540); tryptophan synthase beta chain: trpB (QNA09_12545); tryptophan synthase beta chain: QNA09_06400.

[F420 biosynthesis, archaea (module M00378, partly present)]
(1) 5-Amino-6-(1-D-ribitylamino)uracil <=> 5-Amino-5-(4-hydroxybenzyl)-6-(D-ribitylimino)-5,6-dihydrouracil. 5-Amino-6-(1-D-ribitylamino)uracil + L-Tyrosine + S-Adenosyl-L-methionine <=> 5-Amino-5-(4-hydroxybenzyl)-6-(D-ribitylimino)-5,6-dihydrouracil + Iminoglycine + L-Methionine + 5'-Deoxyadenosine (R12161, EC 2.5.1.147). Catalysed by FO synthase: QNA09_05995.
(2) 5-Amino-5-(4-hydroxybenzyl)-6-(D-ribitylimino)-5,6-dihydrouracil <=> 7,8-Didemethyl-8-hydroxy-5-deazariboflavin. 5-Amino-5-(4-hydroxybenzyl)-6-(D-ribitylimino)-5,6-dihydrouracil + S-Adenosyl-L-methionine <=> 7,8-Didemethyl-8-hydroxy-5-deazariboflavin + Ammonia + L-Methionine + 5'-Deoxyadenosine (R12162, EC 4.3.1.32). Catalysed by FO synthase: QNA09_05995.
(3) New starting compound: (2S)-2-Phospholactate <=> (2S)-Lactyl-2-diphospho-5'-guanosine. (2S)-2-Phospholactate + GTP <=> (2S)-Lactyl-2-diphospho-5'-guanosine + Diphosphate (R09397, EC 2.7.7.68). Catalysed by 2-phospho-L-lactate/phosphoenolpyruvate guanylyltransferase: cofC (QNA09_13910).
(4) (2S)-Lactyl-2-diphospho-5'-guanosine + 7,8-Didemethyl-8-hydroxy-5-deazariboflavin <=> Coenzyme F420-0. 7,8-Didemethyl-8-hydroxy-5-deazariboflavin + (2S)-Lactyl-2-diphospho-5'-guanosine <=> Coenzyme F420-0 + GMP (R09398, EC 2.7.8.28). Catalysed by LPPG:FO 2-phospho-L-lactate transferase: cofD (QNA09_14850).
(5) Coenzyme F420-0 <=> Coenzyme F420-1. Coenzyme F420-0 + GTP + L-Glutamate <=> Coenzyme F420-1 + GDP + Orthophosphate (R09399, EC 6.3.2.31). Catalysed by dehydro coenzyme F420 reductase / coenzyme F420-0:L-glutamate ligase / coenzyme F420-1:gamma-L-glutamate ligase: QNA09_14855.
(6) Coenzyme F420-1 <=> Coenzyme F420. Coenzyme F420-1 + GTP + L-Glutamate <=> Coenzyme F420 + GDP + Orthophosphate (R09400, EC 6.3.2.34). Catalysed by dehydro coenzyme F420 reductase / coenzyme F420-0:L-glutamate ligase / coenzyme F420-1:gamma-L-glutamate ligase: QNA09_14855.

[Xylene degradation, xylene => methylbenzoate (module M00537, partly present)]
(1) p-Xylene <=> 4-Methylbenzyl alcohol. Reaction R05288. No gene is listed for this step.
(2) 4-Methylbenzyl alcohol <=> p-Tolualdehyde. 4-Methylbenzyl alcohol + NAD+ <=> p-Tolualdehyde + NADH + H+ (R05282, EC 1.1.1.90). Catalysed by aryl-alcohol dehydrogenase: QNA09_02610.
(3) p-Tolualdehyde <=> Toluate. p-Tolualdehyde + NADP+ + H2O <=> Toluate + NADPH + H+ (R05289, EC 1.2.1.28). Catalysed by benzaldehyde dehydrogenase (NAD): QNA09_06555.
(4) New starting compound: o-Xylene <=> 2-Methylbenzyl alcohol. Reaction R05442. No gene is listed for this step.
(5) 2-Methylbenzyl alcohol <=> 2-Methylbenzaldehyde. 2-Methylbenzyl alcohol + NAD+ <=> 2-Methylbenzaldehyde + NADH + H+ (R05348, EC 1.1.1.90). Catalysed by aryl-alcohol dehydrogenase: QNA09_02610.
(6) 2-Methylbenzaldehyde <=> o-Toluate. 2-Methylbenzaldehyde + NADP+ + H2O <=> o-Toluate + NADPH + H+ (R05663, EC 1.2.1.28). Catalysed by benzaldehyde dehydrogenase (NAD): QNA09_06555.
(7) New starting compound: m-Xylene <=> 3-Methylbenzyl alcohol. Reaction R05443. No gene is listed for this step.
(8) 3-Methylbenzyl alcohol <=> 3-Methylbenzaldehyde. 3-Methylbenzyl alcohol + NAD+ <=> 3-Methylbenzaldehyde + NADH + H+ (R05347, EC 1.1.1.90). Catalysed by aryl-alcohol dehydrogenase: QNA09_02610.
(9) 3-Methylbenzaldehyde <=> m-Methylbenzoate. 3-Methylbenzaldehyde + NADP+ + H2O <=> m-Methylbenzoate + NADPH + H+ (R05664, EC 1.2.1.28). Catalysed by benzaldehyde dehydrogenase (NAD): QNA09_06555.

[Glyoxylate cycle (module M00012, partly present)]
(1) Acetyl-CoA + Oxaloacetate <=> Citrate. Reaction R00351 (QNA09_03940, QNA09_03970), as in step 1 of module M00009.
(2) Citrate <=> cis-Aconitate. Reaction R01325 (acnA), as in step 2 of module M00009.
(3) cis-Aconitate <=> Isocitrate. Reaction R01900 (acnA), as in step 2 of module M00009.
(4) Isocitrate <=> Glyoxylate. Isocitrate <=> Succinate + Glyoxylate (R00479, EC 4.1.3.1). Catalysed by isocitrate/methylisocitrate lyase: aceA (QNA09_17400).
(5) Acetyl-CoA + Glyoxylate <=> (S)-Malate. (S)-Malate + CoA <=> Acetyl-CoA + H2O + Glyoxylate (R00472, EC 2.3.3.9). Catalysed by malate synthase: QNA09_11675.
(6) (S)-Malate <=> Oxaloacetate. Reaction R00342. No gene is listed for this step.

[Trans-cinnamate degradation, trans-cinnamate => acetyl-CoA (module M00545, partly present)]
(1) trans-Cinnamate <=> cis-3-(3-Carboxyethenyl)-3,5-cyclohexadiene-1,2-diol. trans-Cinnamate + Oxygen + NADH + H+ <=> cis-3-(3-Carboxyethenyl)-3,5-cyclohexadiene-1,2-diol + NAD+ (R06783, EC 1.14.12.19). Catalysed by 3-phenylpropionate/trans-cinnamate dioxygenase ferredoxin reductase component: QNA09_02615, QNA09_06845, QNA09_08380, QNA09_19790, QNA09_21680; 3-phenylpropionate/trans-cinnamate dioxygenase subunit alpha: QNA09_06860; 3-phenylpropionate/trans-cinnamate dioxygenase ferredoxin component: QNA09_06870.
(2) cis-3-(3-Carboxyethenyl)-3,5-cyclohexadiene-1,2-diol <=> trans-2,3-Dihydroxycinnamate. Reaction R06785. No gene is listed for this step.
(3) From the substrate of step 1: trans-Cinnamate <=> trans-3-Hydroxycinnamate. Reaction R06781. No gene is listed for this step.
(4) trans-3-Hydroxycinnamate <=> trans-2,3-Dihydroxycinnamate. trans-3-Hydroxycinnamate + Oxygen + NADH + H+ <=> trans-2,3-Dihydroxycinnamate + H2O + NAD+ (R06787, EC 1.14.13.127). Catalysed by 3-(3-hydroxy-phenyl)propionate hydroxylase: QNA09_06575, QNA09_06825.
(5) trans-2,3-Dihydroxycinnamate <=> 2-Hydroxy-6-ketononatrienedioate. Reaction R06788. No gene is listed for this step.
(6) 2-Hydroxy-6-ketononatrienedioate <=> 2-Hydroxy-2,4-pentadienoate. Reaction R06789. No gene is listed for this step.
(7) 2-Hydroxy-2,4-pentadienoate <=> 4-Hydroxy-2-oxopentanoate. Reaction R02601 (QNA09_01455, QNA09_05755, QNA09_06890, QNA09_19360), as in step 5 of module M00569.
(8) 4-Hydroxy-2-oxopentanoate <=> Acetaldehyde. Reaction R00750 (dmpG), as in step 6 of module M00569.
(9) Acetaldehyde <=> Acetyl-CoA. Reaction R00228 (adhE, QNA09_01460, QNA09_05835, QNA09_06885, QNA09_19355), as in step 7 of module M00569.

[Trehalose biosynthesis, D-glucose-1P => trehalose (module M00565, partly present)]
(1) D-Glucose 1-phosphate <=> ADP-glucose. Reaction R00948 (glgC), as in step 3 of module M00854.
(2) ADP-glucose <=> Amylose. Reaction R02421. No gene is listed for this step.
(3) Amylose <=> Starch. Reaction R02110 (glgB, QNA09_14140), as in step 5 of module M00854.
(4) Starch <=> Maltodextrin. Starch + n H2O <=> (n+1) Maltodextrin (R11261, EC 3.2.1.68). Catalysed by isoamylase: glgX (QNA09_12800), glgX (QNA09_14200).
(5) Maltodextrin <=> 1-alpha-D-[(1->4)-alpha-D-Glucosyl](n-1)-alpha-D-glucopyranoside (R01824, EC 5.4.99.15). Catalysed by (1->4)-alpha-D-glucan 1-alpha-D-glucosylmutase: treY (QNA09_12805).
(6) 1-alpha-D-[(1->4)-alpha-D-Glucosyl](n-1)-alpha-D-glucopyranoside <=> alpha,alpha-Trehalose. 1-alpha-D-[(1->4)-alpha-D-Glucosyl](n-1)-alpha-D-glucopyranoside + H2O <=> alpha,alpha-Trehalose + Maltodextrin (R11256, EC 3.2.1.141). Catalysed by maltooligosyltrehalose trehalohydrolase: treZ (QNA09_12890).

[Thiamine biosynthesis, prokaryotes, AIR (+ DXP/glycine) => TMP/TPP (module M00895, partly present)]
(1) Sulfur-carrier protein <=> Adenylyl-[sulfur-carrier protein]. Reaction R07459. No gene is listed for this step.
(2) Adenylyl-[sulfur-carrier protein] <=> Thiocarboxy-[sulfur-carrier protein]. Reaction R07461. No gene is listed for this step.
(3) New starting compound: Glycine <=> Iminoglycine. Glycine + Oxygen <=> Iminoglycine + Hydrogen peroxide (R07463, EC 1.4.3.19). Catalysed by glycine oxidase: thiO (QNA09_17735).
(4) 1-Deoxy-D-xylulose 5-phosphate + Iminoglycine + Thiocarboxy-[sulfur-carrier protein] <=> 2-[(2R,5Z)-2-Carboxy-4-methylthiazol-5(2H)-ylidene]ethyl phosphate. 1-Deoxy-D-xylulose 5-phosphate + Iminoglycine + Thiocarboxy-[sulfur-carrier protein] <=> 2-[(2R,5Z)-2-Carboxy-4-methylthiazol-5(2H)-ylidene]ethyl phosphate + Sulfur-carrier protein + 2 H2O (R10247, EC 2.8.1.10). Catalysed by thiazole synthase: QNA09_17725.
(5) 2-[(2R,5Z)-2-Carboxy-4-methylthiazol-5(2H)-ylidene]ethyl phosphate <=> 2-(2-Carboxy-4-methylthiazol-5-yl)ethyl phosphate. Reaction R09977. No gene is listed for this step.
(6) New starting compound: Aminoimidazole ribotide <=> 4-Amino-2-methyl-5-(phosphooxymethyl)pyrimidine. Reaction R03472. No gene is listed for this step.
(7) 4-Amino-2-methyl-5-(phosphooxymethyl)pyrimidine <=> 4-Amino-5-hydroxymethyl-2-methylpyrimidine diphosphate. Reaction R04509 (thiD), as in step 3 of module M00899.
(8) 4-Amino-5-hydroxymethyl-2-methylpyrimidine diphosphate + 2-(2-Carboxy-4-methylthiazol-5-yl)ethyl phosphate <=> Thiamin monophosphate. 4-Amino-5-hydroxymethyl-2-methylpyrimidine diphosphate + 2-(2-Carboxy-4-methylthiazol-5-yl)ethyl phosphate <=> Thiamin monophosphate + Diphosphate + CO2 (R10712, EC 2.5.1.3). Catalysed by thiamine-phosphate pyrophosphorylase: thiE.
(9) Thiamin monophosphate <=> Thiamin diphosphate. ATP + Thiamin monophosphate <=> ADP + Thiamin diphosphate (R00617, EC 2.7.4.16). Catalysed by thiamine-monophosphate kinase: QNA09_08700.

[Methylcitrate cycle (module M00982, partly present)]
(1) Oxaloacetate + Propanoyl-CoA <=> 2-Methylcitrate. Reaction R00931. No gene is listed for this step.
(2) 2-Methylcitrate <=> 2-Methyl-trans-aconitate. Reaction R11263. No gene is listed for this step.
(3) 2-Methyl-trans-aconitate <=> (Z)-But-2-ene-1,2,3-tricarboxylate. Reaction R11264. No gene is listed for this step.
(4) (Z)-But-2-ene-1,2,3-tricarboxylate <=> (2S,3R)-3-Hydroxybutane-1,2,3-tricarboxylate. (2S,3R)-3-Hydroxybutane-1,2,3-tricarboxylate <=> (Z)-But-2-ene-1,2,3-tricarboxylate + H2O (R04425, EC 4.2.1.99). Catalysed by aconitate hydratase A / 2-methylisocitrate dehydratase: acnA.
(5) (2S,3R)-3-Hydroxybutane-1,2,3-tricarboxylate <=> Succinate. (2S,3R)-3-Hydroxybutane-1,2,3-tricarboxylate <=> Pyruvate + Succinate (R00409, EC 4.1.3.30). Catalysed by isocitrate/methylisocitrate lyase: aceA.
(6) Succinate <=> Fumarate. Reaction R02164 (QNA09_12745, sdhA, QNA09_12740, QNA09_15265, sdhC, QNA09_15255), as in step 8 of module M00009.
(7) Fumarate <=> (S)-Malate. Reaction R01082 (QNA09_05870, QNA09_05440), as in step 9 of module M00009.
(8) (S)-Malate <=> Oxaloacetate. Reaction R00361 (mqo), as in step 10 of module M00009.

[Tyrosine degradation, tyrosine => homogentisate (module M00044, partly present)]
(1) L-Tyrosine <=> 3-(4-Hydroxyphenyl)pyruvate. L-Tyrosine + 2-Oxoglutarate <=> 3-(4-Hydroxyphenyl)pyruvate + L-Glutamate (R00734, EC 2.6.1.9). Catalysed by histidinol-phosphate aminotransferase: QNA09_12645, hisC.
(2) 3-(4-Hydroxyphenyl)pyruvate <=> Homogentisate. 3-(4-Hydroxyphenyl)pyruvate + Oxygen <=> Homogentisate + CO2 (R02521, EC 1.13.11.27). Catalysed by 4-hydroxyphenylpyruvate dioxygenase: hppD (QNA09_21170).
(3) Homogentisate <=> 4-Maleylacetoacetate. Homogentisate + Oxygen <=> 4-Maleylacetoacetate (R02519, EC 1.13.11.5). Catalysed by homogentisate 1,2-dioxygenase: QNA09_20935.
(4) 4-Maleylacetoacetate <=> 4-Fumarylacetoacetate. Reaction R03181. No gene is listed for this step.
(5) 4-Fumarylacetoacetate <=> Acetoacetate + Fumarate. Acetoacetate + Fumarate <=> 4-Fumarylacetoacetate + H2O (R01364, EC 3.7.1.2). Catalysed by fumarylacetoacetase: fahA (QNA09_20925).

[Pantothenate biosynthesis, valine/L-aspartate => pantothenate (module M00119, partly present)]
(1) L-Valine <=> 3-Methyl-2-oxobutanoic acid. Reaction R01214 (QNA09_13310), as in step 5 of module M00019.
(2) 3-Methyl-2-oxobutanoic acid <=> 2-Dehydropantoate. 5,10-Methylenetetrahydrofolate + 3-Methyl-2-oxobutanoic acid + H2O <=> Tetrahydrofolate + 2-Dehydropantoate (R01226, EC 2.1.2.11). Catalysed by 3-methyl-2-oxobutanoate hydroxymethyltransferase: panB (QNA09_13420).
(3) 2-Dehydropantoate <=> (R)-Pantoate. Reaction R02472. No gene is listed for this step.
(4) New starting compound: L-Aspartate <=> beta-Alanine. L-Aspartate <=> beta-Alanine + CO2 (R00489, EC 4.1.1.11, 4.1.1.15). Catalysed by aspartate 1-decarboxylase: QNA09_00985; glutamate decarboxylase: QNA09_23455.
(5) (R)-Pantoate + beta-Alanine <=> Pantothenate. ATP + (R)-Pantoate + beta-Alanine <=> AMP + Diphosphate + Pantothenate (R02473, EC 6.3.2.1). Catalysed by pantoate--beta-alanine ligase: panC (QNA09_00980).

[Molybdenum cofactor biosynthesis, GTP => molybdenum cofactor (module M00880, partly present)]
(1) GTP <=> (8S)-3',8-Cyclo-7,8-dihydroguanosine 5'-triphosphate. GTP + S-Adenosyl-L-methionine + Reduced acceptor <=> (8S)-3',8-Cyclo-7,8-dihydroguanosine 5'-triphosphate + 5'-Deoxyadenosine + L-Methionine + Acceptor (R09394, EC 4.1.99.22). Catalysed by GTP 3',8-cyclase: moaA (QNA09_14300).
(2) (8S)-3',8-Cyclo-7,8-dihydroguanosine 5'-triphosphate <=> Precursor Z. (8S)-3',8-Cyclo-7,8-dihydroguanosine 5'-triphosphate + H2O <=> Precursor Z + Diphosphate (R11372, EC 4.6.1.17). Catalysed by cyclic pyranopterin monophosphate synthase: moaCB (QNA09_14310).
(3) Precursor Z <=> Molybdopterin. Precursor Z + 2 Thiocarboxy-[sulfur-carrier protein] <=> Molybdopterin + 2 Sulfur-carrier protein (R09395, EC 2.8.1.12). Catalysed by molybdopterin synthase catalytic subunit: QNA09_14315.
(4) Molybdopterin <=> Adenylated molybdopterin. Reaction R09726. No gene is listed for this step.
(5) Adenylated molybdopterin <=> Molybdoenzyme molybdenum cofactor. Adenylated molybdopterin + Molybdate <=> Molybdoenzyme molybdenum cofactor + AMP + H2O (R09735, EC 2.10.1.1). Catalysed by molybdopterin molybdotransferase: QNA09_04695, QNA09_14305.

[Ergothioneine biosynthesis, bacteria, histidine => ergothioneine (module M01062, partly present)]
(1) L-Glutamate + L-Cysteine <=> gamma-L-Glutamyl-L-cysteine. ATP + L-Glutamate + L-Cysteine <=> ADP + Orthophosphate + gamma-L-Glutamyl-L-cysteine (R00894, EC 6.3.2.2). Catalysed by glutamate---cysteine ligase: egtA (QNA09_04960); glutamate---cysteine ligase / carboxylate-amine ligase: QNA09_04025, QNA09_10310, QNA09_17655, QNA09_20760.
(2) New starting compound: L-Histidine <=> Hercynine. L-Histidine + 3 S-Adenosyl-L-methionine + H+ <=> Hercynine + 3 S-Adenosyl-L-homocysteine (R01169, EC 2.1.1.44). Catalysed by L-histidine Nalpha-methyltransferase: egtD (QNA09_04975).
(3) gamma-L-Glutamyl-L-cysteine + Hercynine <=> gamma-L-Glutamyl-S-(hercyn-2-yl)-L-cysteine S-oxide. Hercynine + gamma-L-Glutamyl-L-cysteine + Oxygen <=> gamma-L-Glutamyl-S-(hercyn-2-yl)-L-cysteine S-oxide + H2O (R11013, EC 1.14.99.50). Catalysed by gamma-glutamyl hercynylcysteine S-oxide synthase: egtB (QNA09_04965).
(4) gamma-L-Glutamyl-S-(hercyn-2-yl)-L-cysteine S-oxide <=> S-(Hercyn-2-yl)-L-cysteine S-oxide. gamma-L-Glutamyl-S-(hercyn-2-yl)-L-cysteine S-oxide + H2O <=> S-(Hercyn-2-yl)-L-cysteine S-oxide + L-Glutamate (R11021, EC 3.5.1.118). Catalysed by gamma-glutamyl hercynylcysteine S-oxide hydrolase: egtC (QNA09_04970).
(5) S-(Hercyn-2-yl)-L-cysteine S-oxide <=> Ergothioneine. Reaction R11023. No gene is listed for this step.

[Phenylalanine biosynthesis, chorismate => phenylpyruvate => phenylalanine (module M00024, partly present)]
(1) Chorismate <=> Prephenate (R01715, EC 5.4.99.5). Catalysed by chorismate mutase: QNA09_04460, QNA09_07255, QNA09_12810, QNA09_12850.
(2) Prephenate <=> Phenylpyruvate. Prephenate <=> Phenylpyruvate + H2O + CO2 (R01373, EC 4.2.1.51). Catalysed by prephenate dehydratase: pheA (QNA09_25110).
(3) Phenylpyruvate <=> L-Phenylalanine. L-Phenylalanine + 2-Oxoglutarate <=> Phenylpyruvate + L-Glutamate (R00694, EC 2.6.1.9). Catalysed by histidinol-phosphate aminotransferase: QNA09_12645, hisC.

[C1-unit interconversion, prokaryotes (module M00140, partly present)]
(1) Tetrahydrofolate <=> 5,10-Methylenetetrahydrofolate. 5,10-Methylenetetrahydrofolate + Glycine + H2O <=> Tetrahydrofolate + L-Serine (R00945, EC 2.1.2.1). Catalysed by glycine hydroxymethyltransferase: glyA (QNA09_05375).
(2) 5,10-Methylenetetrahydrofolate <=> 5,10-Methenyltetrahydrofolate. 5,10-Methylenetetrahydrofolate + NADP+ <=> 5,10-Methenyltetrahydrofolate + NADPH (R01220, EC 1.5.1.5). Catalysed by methylenetetrahydrofolate dehydrogenase (NADP+) / methenyltetrahydrofolate cyclohydrolase: QNA09_15320.
(3) 5,10-Methenyltetrahydrofolate <=> 10-Formyltetrahydrofolate. 5,10-Methenyltetrahydrofolate + H2O <=> 10-Formyltetrahydrofolate + H+ (R01655, EC 3.5.4.9). Catalysed by methylenetetrahydrofolate dehydrogenase (NADP+) / methenyltetrahydrofolate cyclohydrolase: QNA09_15320.
(4) 10-Formyltetrahydrofolate <=> Tetrahydrofolate. Reaction R00943. No gene is listed for this step.

[Denitrification, nitrate => nitrogen (module M00529, partly present)]
(1) Nitrate <=> Nitrite. Reaction R00798 (QNA09_09300, narH, narI), as in step 1 of module M00530.
(2) Nitrite <=> Nitric oxide. Nitric oxide + H2O + Ferricytochrome c <=> Nitrite + Ferrocytochrome c + H+ (R00783, EC 1.7.2.1). Catalysed by nitrite reductase (NO-forming): QNA09_01745. Alternatively: Nitric oxide + H2O + Oxidized azurin <=> Nitrite + Reduced azurin + H+ (R00785, EC 1.7.2.1). Catalysed by nitrite reductase (NO-forming): QNA09_01745.
(3) Nitric oxide <=> Nitrous oxide. Reaction R00294. No gene is listed for this step.
(4) Nitrous oxide <=> Nitrogen. Reaction R02804. No gene is listed for this step.

[Isoleucine biosynthesis, pyruvate => 2-oxobutanoate (module M00535, partly present)]
(1) Pyruvate <=> (R)-2-Methylmalate. Reaction R07399. No gene is listed for this step.
(2) (R)-2-Methylmalate <=> 2-Methylmaleate. (R)-2-Methylmalate <=> 2-Methylmaleate + H2O (R03896, EC 4.2.1.35). Catalysed by 3-isopropylmalate/(R)-2-methylmalate dehydratase large subunit: leuC; 3-isopropylmalate/(R)-2-methylmalate dehydratase small subunit: leuD.
(3) 2-Methylmaleate <=> D-erythro-3-Methylmalate. 2-Methylmaleate + H2O <=> D-erythro-3-Methylmalate (R03898, EC 4.2.1.35). Catalysed by 3-isopropylmalate/(R)-2-methylmalate dehydratase large subunit: leuC; 3-isopropylmalate/(R)-2-methylmalate dehydratase small subunit: leuD.
(4) D-erythro-3-Methylmalate <=> 2-Oxobutanoate. 2-Oxobutanoate + CO2 + NADH + H+ <=> D-erythro-3-Methylmalate + NAD+ (R00994, EC 1.1.1.85). Catalysed by 3-isopropylmalate dehydrogenase: QNA09_12325, QNA09_13985.

[Benzoate degradation, cyclohexanecarboxylic acid =>pimeloyl-CoA (module M00540, partly present)]
(1) Cyclohexane-1-carboxylate <=> Cyclohexane-1-carbonyl-CoA. Reaction R05620. No gene is listed for this step.
(2) Cyclohexane-1-carbonyl-CoA <=> Cyclohex-1-ene-1-carbonyl-CoA. Cyclohexane-1-carbonyl-CoA + Acceptor <=> Cyclohex-1-ene-1-carbonyl-CoA + Reduced acceptor (R05619, EC 1.3.-.-). Catalysed by cyclohexanecarboxyl-CoA dehydrogenase: QNA09_02815, QNA09_06535.
(3) Cyclohex-1-ene-1-carbonyl-CoA <=> 2-Hydroxycyclohexane-1-carbonyl-CoA. Reaction R05600. No gene is listed for this step.
(4) 2-Hydroxycyclohexane-1-carbonyl-CoA <=> 2-Oxocyclohexane-1-carbonyl-CoA. 2-Hydroxycyclohexane-1-carbonyl-CoA + NAD+ <=> 2-Oxocyclohexane-1-carbonyl-CoA + NADH + H+ (R05582, EC 1.1.1.-). Catalysed by 2-hydroxycyclohexanecarboxyl-CoA dehydrogenase: QNA09_02705.
(5) 2-Oxocyclohexane-1-carbonyl-CoA <=> Pimeloyl-CoA. 2-Oxocyclohexane-1-carbonyl-CoA + H2O <=> Pimeloyl-CoA (R05592, EC 3.1.2.-). Catalysed by 2-ketocyclohexanecarboxyl-CoA hydrolase: QNA09_02850, QNA09_21700.

[Betaine degradation, bacteria, betaine => pyruvate (module M00975, partly present)]
(1) Betaine <=> N,N-Dimethylglycine. Reaction R13016. No gene is listed for this step.
(2) N,N-Dimethylglycine <=> Sarcosine. Reaction R01564 or R01565 or R13028. No gene is listed for this step.
(3) Sarcosine <=> Glycine. Sarcosine + H2O + Oxygen <=> Glycine + Formaldehyde + Hydrogen peroxide (R00610, EC 1.5.3.1). Catalysed by sarcosine oxidase: QNA09_22740.
(4) Glycine <=> L-Serine. Reaction R00945 (glyA), as in step 1 of module M00140.
(5) L-Serine <=> Pyruvate. L-Serine <=> Pyruvate + Ammonia (R00220, EC 4.3.1.19). Catalysed by threonine dehydratase: ilvA (QNA09_12910).

[Guanine ribonucleotide degradation, GMP => Urate (module M00959, partly present)]
(1) GMP <=> Guanosine. GMP + H2O <=> Guanosine + Orthophosphate (R01227, EC 3.1.3.5). Catalysed by 5'-nucleotidase: QNA09_25750; 5'-nucleotidase: QNA09_17855; 5'/3'-nucleotidase: QNA09_17285.
(2) Guanosine <=> Guanine. Guanosine + Orthophosphate <=> Guanine + alpha-D-Ribose 1-phosphate (R02147, EC 2.4.2.1). Catalysed by purine-nucleoside phosphorylase: QNA09_15155; purine-nucleoside/S-methyl-5'-thioadenosine phosphorylase / adenosine deaminase: pgeF.
(3) Guanine <=> Xanthine. Reaction R01676. No gene is listed for this step.
(4) Xanthine <=> Urate. Reaction R02103 (QNA09_14250, QNA09_14255, QNA09_14260), as in step 7 of module M00958.

[Toluene degradation, toluene => benzoate (module M00538, partly present)]
(1) Toluene <=> Benzyl alcohol. Reaction R02550. No gene is listed for this step.
(2) Benzyl alcohol <=> Benzaldehyde. Benzyl alcohol + NAD+ <=> Benzaldehyde + NADH + H+ (R01763, EC 1.1.1.90). Catalysed by aryl-alcohol dehydrogenase: QNA09_02610.
(3) Benzaldehyde <=> Benzoate. Benzaldehyde + NAD+ + H2O <=> Benzoate + NADH + H+ (R01419, EC 1.2.1.28). Catalysed by benzaldehyde dehydrogenase (NAD): QNA09_06555.

[Glycogen degradation, glycogen => glucose-6P (module M00855, partly present)]
(1) Starch <=> D-Glucose 1-phosphate. Starch + Orthophosphate <=> Amylose + D-Glucose 1-phosphate (R02111, EC 2.4.1.1). Catalysed by glycogen phosphorylase: glgP (QNA09_07835); 4-alpha-glucanotransferase: malQ (QNA09_07290).
(2) D-Glucose 1-phosphate <=> D-Glucose 6-phosphate (R08639, EC 5.4.2.2). Catalysed by phosphoglucomutase: pgm.

[Zeaxanthin biosynthesis, lycopene => beta-carotene => zeaxanthin (module M01045, partly present)]
(1) Lycopene <=> gamma-Carotene (R05341, EC 5.5.1.19). Catalysed by lycopene beta-cyclase: QNA09_08570, QNA09_10925.
(2) gamma-Carotene <=> beta-Carotene (R03824, EC 5.5.1.19). Catalysed by lycopene beta-cyclase: QNA09_08570, QNA09_10925.
(3) beta-Carotene => beta-Cryptoxanthin. Reaction R07558. No gene is listed for this step.
(4) beta-Cryptoxanthin => Zeaxanthin. Reaction R07559. No gene is listed for this step.

[Further reactions]
(25R)-3alpha,7alpha,12alpha-Trihydroxy-5beta-cholestan-26-oyl-CoA <=> (25S)-3alpha,7alpha,12alpha-Trihydroxy-5beta-cholestan-26-oyl-CoA (R08734, EC 5.1.99.4). Catalysed by alpha-methylacyl-CoA racemase: QNA09_02725, QNA09_02750, QNA09_06550, QNA09_17940, QNA09_28110, QNA09_29085.
(25R)-3alpha,7alpha-Dihydroxy-5beta-cholestanoyl-CoA <=> (25S)-3alpha,7alpha-Dihydroxy-5beta-cholestanoyl-CoA (R08739, EC 5.1.99.4). Catalysed by alpha-methylacyl-CoA racemase: QNA09_02725, QNA09_02750, QNA09_06550, QNA09_17940, QNA09_28110, QNA09_29085.
Obtusifoliol <=> 4alpha-Methyl-5alpha-ergosta-8,14,24(28)-trien-3beta-ol. Obtusifoliol + 3 [Reduced NADPH---hemoprotein reductase] + 3 Oxygen <=> 4alpha-Methyl-5alpha-ergosta-8,14,24(28)-trien-3beta-ol + Formate + 3 [Oxidized NADPH---hemoprotein reductase] + 4 H2O (R05731, EC 1.14.14.154). Catalysed by sterol 14alpha-demethylase: QNA09_03530.
3-Oxopropanoate <=> 3-Hydroxypropanoate. 3-Hydroxypropanoate + NADP+ <=> 3-Oxopropanoate + NADPH + H+ (R09289, EC 1.1.1.-). Catalysed by 3-hydroxypropanoate dehydrogenase: QNA09_26530.
3-Hydroxypropionyl-CoA <=> Propenoyl-CoA. 3-Hydroxypropionyl-CoA <=> Propenoyl-CoA + H2O (R03045, EC 4.2.1.17). Catalysed by enoyl-CoA hydratase: QNA09_07545, QNA09_14185; 3-hydroxyacyl-CoA dehydrogenase / enoyl-CoA hydratase / 3-hydroxybutyryl-CoA epimerase: QNA09_26295, QNA09_28145, QNA09_29050.
Propenoyl-CoA <=> Propanoyl-CoA. Propanoyl-CoA + NADP+ <=> Propenoyl-CoA + NADPH + H+ (R00919, EC 1.3.1.-). Catalysed by acrylyl-CoA reductase (NADPH): QNA09_20875.
2-Methylfumaryl-CoA <=> 3-Methylfumaryl-CoA (R09283, EC 5.4.1.3). Catalysed by 2-methylfumaryl-CoA isomerase: QNA09_22105, QNA09_22310.
Lanosterol <=> 4,4-Dimethyl-5alpha-cholesta-8,14,24-trien-3beta-ol. Lanosterol + 3 [Reduced NADPH---hemoprotein reductase] + 3 Oxygen <=> 4,4-Dimethyl-5alpha-cholesta-8,14,24-trien-3beta-ol + Formate + 3 [Oxidized NADPH---hemoprotein reductase] + 4 H2O (R05640, EC 1.14.14.154). Catalysed by sterol 14alpha-demethylase: QNA09_03530.
7,9,12-Octaketide intermediate 3 <=> Octaketide bicyclic intermediate. 7,9,12-Octaketide intermediate 3 <=> Octaketide bicyclic intermediate + H2O (R09305, EC 4.-.-.-). Catalysed by cyclase: QNA09_22205.
OPC8-CoA <=> trans-2-Enoyl-OPC8-CoA. OPC8-CoA + FAD <=> trans-2-Enoyl-OPC8-CoA + FADH2 (R07888, EC 1.3.3.6). Catalysed by acyl-CoA oxidase: QNA09_16850.
3-Oxo-OPC8-CoA <=> OPC6-CoA. OPC6-CoA + Acetyl-CoA <=> CoA + 3-Oxo-OPC8-CoA (R07891, EC 2.3.1.16). Catalysed by acetyl-CoA acyltransferase: QNA09_01600, QNA09_01670, QNA09_02690, QNA09_07480, QNA09_09870, QNA09_19295, QNA09_19305, QNA09_21915, QNA09_22300, QNA09_25140, QNA09_29065.
OPC6-CoA <=> trans-2-Enoyl-OPC6-CoA. OPC6-CoA + FAD <=> trans-2-Enoyl-OPC6-CoA + FADH2 (R07892, EC 1.3.3.6). Catalysed by acyl-CoA oxidase: QNA09_16850.
3-Oxo-OPC6-CoA <=> OPC4-CoA. OPC4-CoA + Acetyl-CoA <=> CoA + 3-Oxo-OPC6-CoA (R07895, EC 2.3.1.16). Catalysed by acetyl-CoA acyltransferase: QNA09_01600, QNA09_01670, QNA09_02690, QNA09_07480, QNA09_09870, QNA09_19295, QNA09_19305, QNA09_21915, QNA09_22300, QNA09_25140, QNA09_29065.
OPC4-CoA <=> trans-2-Enoyl-OPC4-CoA. OPC4-CoA + FAD <=> trans-2-Enoyl-OPC4-CoA + FADH2 (R07896, EC 1.3.3.6). Catalysed by acyl-CoA oxidase: QNA09_16850.
